Galactose metabolism in Bacillus anthracis str. Ames
Subsystem of Path2Models BMID000000140675, a genome-scale metabolic model of Bacillus anthracis str. Ames. It holds 12 reactions and 10 genes.
The model assigns no subsystems; reactions are grouped by the KEGG pathway of their KEGG reaction, so a group may be only a fragment of its pathway. Arrows are two-way because the pipeline did not curate directions.

- alpha-D-glucose 6-phosphate(2-) <-> alpha-D-glucose 1-phosphate(2-) in the intracellular. alpha-D-Glucose 1-phosphate 1,6-phosphomutase (EC 5.4.2.10, 5.4.2.2, 5.4.2.5, 5.4.2.6, 5.4.2.8), encoded by BA_5153.
- H(+) + diphosphate(3-) + UDP-D-glucose(2-) <-> H(+) + UTP (3-) + alpha-D-glucose 1-phosphate(2-) in the intracellular. UTP:alpha-D-glucose-1-phosphate uridylyltransferase (EC 2.7.7.9), encoded by BA_5152.
- 2 H(+) + D-tagatose 1,6-bisphosphate + UDP <-> UTP (3-) + D-tagatofuranose 6-phosphate(2-) in the intracellular. UTP:D-Tagatose 6-phosphate 1-phosphotransferase (EC 2.7.1.11), encoded by BA_4844.
- H(+) + D-tagatose 1,6-bisphosphate + ADP <-> ATP + D-tagatofuranose 6-phosphate(2-) in the intracellular. ATP:D-tagatose-6-phosphate 1-phosphotransferase (EC 2.7.1.11, 2.7.1.144, 2.7.1.145, 2.7.1.56), encoded by BA_4844.
- 2 H(+) + D-tagatose 1,6-bisphosphate + CDP <-> CTP(3-) + D-tagatofuranose 6-phosphate(2-) in the intracellular. CTP:D-Tagatose 6-phosphate 1-phosphotransferase (EC 2.7.1.11), encoded by BA_4844.
- 2 H(+) + D-tagatose 1,6-bisphosphate + IDP <-> ITP(3-) + D-tagatofuranose 6-phosphate(2-) in the intracellular. ITP:D-Tagatose 6-phosphate 1-phosphotransferase (EC 2.7.1.11), encoded by BA_4844.
- H(+) + alpha-D-glucose 6-phosphate(2-) + ADP <-> ATP + alpha-D-glucose in the intracellular. ATP:alpha-D-glucose 6-phosphotransferase (EC 2.7.1.1, 2.7.1.2), encoded by BA_4487.
- H2O + alpha-D-glucose 6-phosphate(2-) <-> phosphate + alpha-D-glucose in the intracellular. alpha-D-Glucose 6-phosphate phosphohydrolase (EC 3.1.3.9), encoded by BA_4487.
- stachyose + H2O <-> beta-D-fructofuranose + manninotriose in the intracellular. Stachyose fructohydrolase (EC 3.2.1.26), encoded by BA_0753.
- sucrose + H2O <-> beta-D-fructofuranose + D-glucopyranose in the intracellular. sucrose glucohydrolase (EC 3.2.1.10, 3.2.1.20, 3.2.1.26, 3.2.1.48), encoded by BA_0371 or BA_4231.
- H2O + raffinose <-> melibiose + beta-D-fructofuranose in the intracellular. Raffinose fructohydrolase (EC 3.2.1.26), encoded by BA_0753.
- UDP-D-glucose(2-) <-> UDP-alpha-D-galactose in the intracellular. UDP-glucose 4-epimerase (EC 5.1.3.2), encoded by BA_0507 or BA_5505 or BA_5700.